Pentose phosphate pathway in an organism or community that the file does not name
Subsystem of Model Exported from COBRA Toolbox (emilpaulitz/PCM), a genome-scale metabolic model of an organism or community that the file does not name. It holds 9 reactions and 11 genes.

- H2O, water + Glucono-delta-lactone-6-phosphate → H+, proton + 6-Phospho-D-gluconate in the chloroplast. 6-Phosphogluconolactonase (EC 3.1.1.31), encoded by EZV62_024425. KEGG R02035.
- Adenosine 5-triphosphate + H+, proton + D-Fructose 6-phosphate → Adenosine 5-diphosphate + Fructose 1,6-bisphosphate in the chloroplast. ATP:D-fructose-6-phosphate 1-phosphotransferase (EC 2.7.1.11), encoded by EZV62_005450 or EZV62_012862 or EZV62_014684 or lcl_VAHF01000002.1_prot_TXG70515.1_2372.
- alpha-D-Ribose 1-phosphate ⇌ 2 H+, proton + D-Ribose 5-phosphate in the chloroplast. D-Ribose 1,5-phosphomutase (EC 5.4.2.2), encoded by EZV62_005753 or lcl_VAHF01000002.1_prot_TXG70818.1_2675.
- NAD+ + 6-Phospho-D-gluconate ⇌ NADH + CO2, carbon dioxide + Ribulose 5-phosphate in the chloroplast. 6PG dehydrogenase (EC 1.1.1.44), encoded by lcl_VAHF01000011.1_prot_TXG50614.1_456. KEGG R01528.
- NADP+ + 6-Phospho-D-gluconate ⇌ NADPH + CO2, carbon dioxide + Ribulose 5-phosphate in the chloroplast. 6PG dehydrogenase (EC 1.1.1.44), encoded by lcl_VAHF01000011.1_prot_TXG50614.1_456. KEGG R01528.
- NAD+ + beta-D-Glucose → NADH + H+, proton + D-Glucono-1,5-lactone in the chloroplast. beta-D-glucose:NAD+ 1-oxoreductase (EC 1.1.1.47), encoded by lcl_VAHF01000008.1_prot_TXG56017.1_287 or lcl_VAHF01000009.1_prot_TXG55528.1_2015. Evidence and GPR from Uniprot or BRENDA
- H2O, water + D-Glucono-1,5-lactone → D-Gluconic acid in the chloroplast. D-glucono-1,5-lactone lactonohydrolase (EC 3.1.1.17), no gene assigned. Evidence and GPR from Uniprot or BRENDA
- Adenosine 5-triphosphate + D-Gluconic acid → Adenosine 5-diphosphate + 2 H+, proton + 6-Phospho-D-gluconate in the chloroplast. ATP:D-gluconate 6-phosphotransferase (EC 2.7.1.12), encoded by Potri.019G048200. Evidence and GPR from Uniprot or BRENDA
- NADP+ + beta-D-Glucose → NADPH + H+, proton + D-Glucono-1,5-lactone in the chloroplast. beta-D-glucose:NADP+ 1-oxoreductase (EC 1.1.1.47), encoded by lcl_VAHF01000008.1_prot_TXG56017.1_287 or lcl_VAHF01000009.1_prot_TXG55528.1_2015. Evidence and GPR from Uniprot or BRENDA

Genes: EZV62_005450, EZV62_012862, EZV62_014684, lcl_VAHF01000002.1_prot_TXG70515.1_2372, lcl_VAHF01000011.1_prot_TXG50614.1_456, EZV62_024425, EZV62_005753, lcl_VAHF01000002.1_prot_TXG70818.1_2675, lcl_VAHF01000008.1_prot_TXG56017.1_287, lcl_VAHF01000009.1_prot_TXG55528.1_2015, Potri.019G048200